One subsystem of Serinicoccus-marinus (paromita98/RECONSTRUCTION-OF-GENOME-SCALE-METABOLIC-MODEL), a genome-scale metabolic model of Serinicoccus marinus: 3 reactions and 2 genes.

reaction | equation | compartment | EC | gene rule | PMID
UDPglucose 4-epimerase | UDP-glucose <-> UDP-galactose | cytosol | 5.1.3.2 | NZ_CP043808_1_221181_220168 | -
UDP-N-acetyl-D-glucosamine 4-epimerase | UDP-N-acetylglucosamine <-> UDP-N-acetyl-D-galactosamine | cytosol | 5.1.3.7 | NZ_CP043808_1_221181_220174 | -
dTDPglucose 4-epimerase | dTDPglucose <-> dTDP-galactose | cytosol | 5.1.3.2 | NZ_CP043808_1_221181_220168 | -

Subsystem: UDP-alpha-D-galactose biosynthesis